protocatechuate degradation I (meta-cleavage pathway) in an organism or community that the file does not name
Subsystem of miBC2022_Anaerotardibacter_muris_CLA_AA_M13-draft (thh32/MiMiC2), a genome-scale metabolic model of an organism or community that the file does not name. It holds 3 reactions and 1 gene.

1. oxaloacetate carboxy-lyase (pyruvate-forming) (rxn00162_c0), EC 4.1.1.112, 4.1.1.3, 7.2.4.2
   H+ + Oxaloacetate -> CO2 + Pyruvate  (cytosol)
   Genes: NODE_8_length_82720_cov_50.464068_78802_80193
   KEGG R00217; MetaNetX MNXR102097

2. D-4-Hydroxy-2-oxoglutarate glyoxylate-lyase (rxn15044_c0), EC 4.1.1.112, 4.1.1.3, 7.2.4.2
   (2R)-2-hydroxy-4-oxopentanedioate <-> Pyruvate + Glyoxalate  (cytosol)
   Genes: NODE_8_length_82720_cov_50.464068_78802_80193

3. methyloxaloacetate carboxy-lyase (2-oxobutanoate-forming) (rxn00736_c0), EC 4.1.1.112, 4.1.1.3, 7.2.4.2
   H+ + Methyloxaloacetate -> CO2 + 2-Oxobutyrate  (cytosol)
   Genes: NODE_8_length_82720_cov_50.464068_78802_80193
   KEGG R00995; MetaNetX MNXR106780